One subsystem of blankName (saracardoso/Metabolic_Models), a genome-scale metabolic model of Homo sapiens: 62 reactions and 8 genes.

reaction | equation | compartment | EC | gene rule | PMID
MAR00154 | H2O + propanoyl-CoA => CoA + H+ + propanoate | cytosol | 3.1.2.2 | ACOT7 or ACOT2 or ACOT9 or BAAT or ACOT4 or ACOT1 or ACOT6 | 11013297, 11013297
MAR00189 | H2O + lauroyl-CoA => CoA + H+ + lauric acid | cytosol | 3.1.2.2 | ACOT7 or ACOT2 or BAAT or ACOT4 or ACOT1 or ACOT6 | - Closed in the default model.
MAR00193 | H2O + tridecanoyl-CoA => CoA + H+ + tridecylic acid | cytosol | 3.1.2.2 | ACOT7 or ACOT2 or BAAT or ACOT4 or ACOT1 or ACOT6 | - Closed in the default model.
MAR00197 | H2O + myristoyl-CoA => CoA + H+ + myristic acid | cytosol | 3.1.2.2 | ACOT7 or ACOT2 or BAAT or ACOT4 or ACOT1 or ACOT6 | - Closed in the default model.
MAR00201 | (9E)-tetradecenoyl-CoA + H2O => (9E)-tetradecenoic acid + CoA + H+ | cytosol | 3.1.2.2 | ACOT7 or ACOT2 or BAAT or ACOT4 or ACOT1 or ACOT6 | - Closed in the default model.
MAR00206 | (7Z)-tetradecenoyl-CoA + H2O => (7Z)-tetradecenoic acid + CoA + H+ | cytosol | 3.1.2.2 | ACOT7 or ACOT2 or BAAT or ACOT4 or ACOT1 or ACOT6 | - Closed in the default model.
MAR00210 | 5-tetradecenoyl-CoA + H2O => CoA + H+ + physeteric acid | cytosol | 3.1.2.2 | ACOT7 or ACOT2 or BAAT or ACOT4 or ACOT1 or ACOT6 | - Closed in the default model.
MAR00214 | H2O + pentadecanoyl-CoA => CoA + H+ + pentadecylic acid | cytosol | 3.1.2.2 | ACOT7 or ACOT2 or BAAT or ACOT4 or ACOT1 or ACOT6 | - Closed in the default model.
MAR00223 | H2O + palmitoyl-CoA => CoA + H+ + palmitate | cytosol | 3.1.2.2 | ACOT7 or ACOT2 or BAAT or ACOT4 or ACOT1 or ACOT6 | - Closed in the default model.
MAR00230 | H2O + palmitoleoyl-CoA => CoA + H+ + palmitolate | cytosol | 3.1.2.2 | ACOT7 or ACOT2 or BAAT or ACOT4 or ACOT1 or ACOT6 | - Closed in the default model.
MAR00234 | 7-hexadecenoyl-CoA + H2O => 7-palmitoleic acid + CoA + H+ | cytosol | 3.1.2.2 | ACOT7 or ACOT2 or BAAT or ACOT4 or ACOT1 or ACOT6 | - Closed in the default model.
MAR00238 | H2O + heptadecanoyl-CoA => CoA + H+ + margaric acid | cytosol | 3.1.2.2 | ACOT7 or ACOT2 or BAAT or ACOT4 or ACOT1 or ACOT6 | - Closed in the default model.
MAR00242 | (10Z)-heptadecenoyl-CoA + H2O => (10Z)-heptadecenoic acid + CoA + H+ | cytosol | 3.1.2.2 | ACOT7 or ACOT2 or BAAT or ACOT4 or ACOT1 or ACOT6 | - Closed in the default model.
MAR00246 | 9-heptadecenoyl-CoA + H2O => 9-heptadecylenic acid + CoA + H+ | cytosol | 3.1.2.2 | ACOT7 or ACOT2 or BAAT or ACOT4 or ACOT1 or ACOT6 | - Closed in the default model.
MAR00250 | H2O + stearoyl-CoA => CoA + H+ + stearate | cytosol | 3.1.2.2 | ACOT7 or ACOT2 or BAAT or ACOT4 or ACOT1 or ACOT6 | 10092594, 9153233, 16103133, 16940157, 16103133, 16940157, 10578051, 16103133, 16940157, 16103133, 16940157, 16103133, 16940157, 16940157 Closed in the default model.
MAR00256 | (13Z)-octadecenoyl-CoA + H2O => (13Z)-octadecenoic acid + CoA + H+ | cytosol | 3.1.2.2 | ACOT7 or ACOT2 or BAAT or ACOT4 or ACOT1 or ACOT6 | - Closed in the default model.
MAR00260 | cis-vaccenoyl-CoA + H2O => cis-vaccenic acid + CoA + H+ | cytosol | 3.1.2.2 | ACOT7 or ACOT2 or BAAT or ACOT4 or ACOT1 or ACOT6 | - Closed in the default model.
MAR00264 | H2O + oleoyl-CoA => CoA + H+ + oleate | cytosol | 3.1.2.2 | ACOT7 or ACOT2 or BAAT or ACOT4 or ACOT1 or ACOT6 | - Closed in the default model.
MAR00268 | (9E)-octadecenoyl-CoA + H2O => CoA + elaidate + H+ | cytosol | 3.1.2.2 | ACOT7 or ACOT2 or BAAT or ACOT4 or ACOT1 or ACOT6 | - Closed in the default model.
MAR00272 | (7Z)-octadecenoyl-CoA + H2O => (7Z)-octadecenoic acid + CoA + H+ | cytosol | 3.1.2.2 | ACOT7 or ACOT2 or BAAT or ACOT4 or ACOT1 or ACOT6 | - Closed in the default model.
MAR00276 | (6Z,9Z)-octadecadienoyl-CoA + H2O => (6Z,9Z)-octadecadienoic acid + CoA + H+ | cytosol | 3.1.2.2 | ACOT7 or ACOT2 or BAAT or ACOT4 or ACOT1 or ACOT6 | - Closed in the default model.
MAR00280 | H2O + nonadecanoyl-CoA => CoA + H+ + nonadecylic acid | cytosol | 3.1.2.2 | ACOT7 or ACOT2 or BAAT or ACOT4 or ACOT1 or ACOT6 | - Closed in the default model.
MAR00284 | eicosanoyl-CoA + H2O => CoA + eicosanoate + H+ | cytosol | 3.1.2.2 | ACOT7 or ACOT2 or BAAT or ACOT4 or ACOT1 or ACOT6 | 10092594, 9153233, 16103133, 16940157, 16103133, 16940157, 10578051, 16103133, 16940157, 16103133, 16940157, 16103133, 16940157, 16940157 Closed in the default model.
MAR00290 | (13Z)-eicosenoyl-CoA + H2O => (13Z)-eicosenoic acid + CoA + H+ | cytosol | 3.1.2.2 | ACOT7 or ACOT2 or BAAT or ACOT4 or ACOT1 or ACOT6 | - Closed in the default model.
MAR00294 | (11Z)-eicosenoyl-CoA + H2O => cis-gondoic acid + CoA + H+ | cytosol | 3.1.2.2 | ACOT7 or ACOT2 or BAAT or ACOT4 or ACOT1 or ACOT6 | - Closed in the default model.
MAR00298 | 9-eicosenoyl-CoA + H2O => 9-eicosenoic acid + CoA + H+ | cytosol | 3.1.2.2 | ACOT7 or ACOT2 or BAAT or ACOT4 or ACOT1 or ACOT6 | - Closed in the default model.
MAR00302 | (8Z,11Z)-eicosadienoyl-CoA + H2O => 8,11-eicosadienoic acid + CoA + H+ | cytosol | 3.1.2.2 | ACOT7 or ACOT2 or BAAT or ACOT4 or ACOT1 or ACOT6 | - Closed in the default model.
MAR00306 | (5Z,8Z,11Z)-eicosatrienoyl-CoA + H2O => CoA + H+ + mead acid | cytosol | 3.1.2.2 | ACOT7 or ACOT2 or BAAT or ACOT4 or ACOT1 or ACOT6 | - Closed in the default model.
MAR00310 | H2O + heneicosanoyl-CoA => CoA + H+ + henicosanoic acid | cytosol | 3.1.2.2 | ACOT7 or ACOT2 or BAAT or ACOT4 or ACOT1 or ACOT6 | - Closed in the default model.
MAR00314 | docosanoyl-CoA + H2O => behenic acid + CoA + H+ | cytosol | 3.1.2.2 | ACOT7 or ACOT2 or BAAT or ACOT4 or ACOT1 or ACOT6 | 10092594, 9153233, 16103133, 16940157, 16103133, 16940157, 10578051, 16103133, 16940157, 16103133, 16940157, 16103133, 16940157, 16940157 Closed in the default model.
MAR00320 | (13Z)-docosenoyl-CoA + H2O => cis-erucic acid + CoA + H+ | cytosol | 3.1.2.2 | ACOT7 or ACOT2 or BAAT or ACOT4 or ACOT1 or ACOT6 | - Closed in the default model.
MAR00324 | (11Z)-docosenoyl-CoA + H2O => cis-cetoleic acid + CoA + H+ | cytosol | 3.1.2.2 | ACOT7 or ACOT2 or BAAT or ACOT4 or ACOT1 or ACOT6 | - Closed in the default model.
MAR00328 | H2O + tricosanoyl-CoA => CoA + H+ + tricosanoic acid | cytosol | 3.1.2.2 | ACOT7 or ACOT2 or BAAT or ACOT4 or ACOT1 or ACOT6 | - Closed in the default model.
MAR00332 | H2O + tetracosanoyl-CoA => CoA + H+ + lignocerate | cytosol | 3.1.2.2 | ACOT7 or ACOT2 or BAAT or ACOT4 or ACOT1 or ACOT6 | 10092594, 9153233, 16103133, 16940157, 16103133, 16940157, 10578051, 16103133, 16940157, 16103133, 16940157, 16103133, 16940157, 16940157 Closed in the default model.
MAR00338 | (15Z)-tetracosenoyl-CoA + H2O => CoA + H+ + nervonic acid | cytosol | 3.1.2.2 | ACOT7 or ACOT2 or BAAT or ACOT4 or ACOT1 or ACOT6 | - Closed in the default model.
MAR00342 | H2O + hexacosanoyl-CoA => cerotic acid + CoA + H+ | cytosol | 3.1.2.2 | ACOT7 or ACOT2 or BAAT or ACOT4 or ACOT1 or ACOT6 | - Closed in the default model.
MAR00346 | H2O + hexacosenoyl-CoA => CoA + H+ + ximenic acid | cytosol | 3.1.2.2 | ACOT7 or ACOT2 or BAAT or ACOT4 or ACOT1 or ACOT6 | - Closed in the default model.
MAR00350 | H2O + linolenoyl-CoA => CoA + H+ + linolenate | cytosol | 3.1.2.2 | ACOT7 or ACOT2 or BAAT or ACOT4 or ACOT1 or ACOT6 | - Closed in the default model.
MAR00354 | (6Z,9Z,12Z,15Z)-octadecatetraenoyl-CoA + H2O => CoA + H+ + stearidonic acid | cytosol | 3.1.2.2 | ACOT7 or ACOT2 or BAAT or ACOT4 or ACOT1 or ACOT6 | - Closed in the default model.
MAR00358 | (8Z,11Z,14Z,17Z)-eicosatetraenoyl-CoA + H2O => CoA + H+ + omega-3-arachidonic acid | cytosol | 3.1.2.2 | ACOT7 or ACOT2 or BAAT or ACOT4 or ACOT1 or ACOT6 | - Closed in the default model.
MAR00362 | (5Z,8Z,11Z,14Z,17Z)-eicosapentaenoyl-CoA + H2O => CoA + EPA + H+ | cytosol | 3.1.2.2 | ACOT7 or ACOT2 or BAAT or ACOT4 or ACOT1 or ACOT6 | - Closed in the default model.
MAR00366 | (7Z,10Z,13Z,16Z,19Z)-docosapentaenoyl-CoA + H2O => CoA + DPA + H+ | cytosol | 3.1.2.2 | ACOT7 or ACOT2 or BAAT or ACOT4 or ACOT1 or ACOT6 | - Closed in the default model.
MAR00370 | (9Z,12Z,15Z,18Z,21Z)-tetracosapentaenoyl-CoA + H2O => (9Z,12Z,15Z,18Z,21Z)-TPA + CoA + H+ | cytosol | 3.1.2.2 | ACOT7 or ACOT2 or BAAT or ACOT4 or ACOT1 or ACOT6 | - Closed in the default model.
MAR00374 | (6Z,9Z,12Z,15Z,18Z,21Z)-tetracosahexaenoyl-CoA + H2O => (6Z,9Z,12Z,15Z,18Z,21Z)-THA + CoA + H+ | cytosol | 3.1.2.2 | ACOT7 or ACOT2 or BAAT or ACOT4 or ACOT1 or ACOT6 | - Closed in the default model.
MAR00378 | (4Z,7Z,10Z,13Z,16Z,19Z)-docosahexaenoyl-CoA + H2O => CoA + DHA + H+ | cytosol | 3.1.2.2 | ACOT7 or ACOT2 or BAAT or ACOT4 or ACOT1 or ACOT6 | - Closed in the default model.
MAR00382 | (11Z,14Z,17Z)-eicosatrienoyl-CoA + H2O => (11Z,14Z,17Z)-eicosatrienoic acid + CoA + H+ | cytosol | 3.1.2.2 | ACOT7 or ACOT2 or BAAT or ACOT4 or ACOT1 or ACOT6 | - Closed in the default model.
MAR00386 | 13,16,19-docosatrienoyl-CoA + H2O => 13,16,19-docosatrienoic acid + CoA + H+ | cytosol | 3.1.2.2 | ACOT7 or ACOT2 or BAAT or ACOT4 or ACOT1 or ACOT6 | - Closed in the default model.
MAR00390 | 10,13,16,19-docosatetraenoyl-CoA + H2O => 10,13,16,19-docosatetraenoic acid + CoA + H+ | cytosol | 3.1.2.2 | ACOT7 or ACOT2 or BAAT or ACOT4 or ACOT1 or ACOT6 | - Closed in the default model.
MAR00394 | 12,15,18,21-tetracosatetraenoyl-CoA + H2O => 12,15,18,21-tetracosatetraenoic acid + CoA + H+ | cytosol | 3.1.2.2 | ACOT7 or ACOT2 or BAAT or ACOT4 or ACOT1 or ACOT6 | - Closed in the default model.
MAR00398 | H2O + linoleoyl-CoA => CoA + H+ + linoleate | cytosol | 3.1.2.2 | ACOT7 or ACOT2 or BAAT or ACOT4 or ACOT1 or ACOT6 | - Closed in the default model.
MAR00402 | gamma-linolenoyl-CoA + H2O => CoA + gamma-linolenate + H+ | cytosol | 3.1.2.2 | ACOT7 or ACOT2 or BAAT or ACOT4 or ACOT1 or ACOT6 | - Closed in the default model.
MAR00406 | dihomo-gamma-linolenoyl-CoA + H2O => CoA + dihomo-gamma-linolenate + H+ | cytosol | 3.1.2.2 | ACOT7 or ACOT2 or BAAT or ACOT4 or ACOT1 or ACOT6 | - Closed in the default model.
MAR00410 | arachidonyl-CoA + H2O => arachidonate + CoA + H+ | cytosol | 3.1.2.2 | ACOT7 or ACOT2 or BAAT or ACOT4 or ACOT1 or ACOT6 | - Closed in the default model.
MAR00414 | (7Z,10Z,13Z,16Z)-docosatetraenoyl-CoA + H2O => adrenic acid + CoA + H+ | cytosol | 3.1.2.2 | ACOT7 or ACOT2 or BAAT or ACOT4 or ACOT1 or ACOT6 | - Closed in the default model.
MAR00418 | (9Z,12Z,15Z,18Z)-tetracosatetraenoyl-CoA + H2O => (9Z,12Z,15Z,18Z)-TTA + CoA + H+ | cytosol | 3.1.2.2 | ACOT7 or ACOT2 or BAAT or ACOT4 or ACOT1 or ACOT6 | - Closed in the default model.
MAR00422 | (6Z,9Z,12Z,15Z,18Z)-tetracosapentaenoyl-CoA + H2O => (6Z,9Z,12Z,15Z,18Z)-TPA + CoA + H+ | cytosol | 3.1.2.2 | ACOT7 or ACOT2 or BAAT or ACOT4 or ACOT1 or ACOT6 | - Closed in the default model.
MAR00426 | (4Z,7Z,10Z,13Z,16Z)-docosapentaenoyl-CoA + H2O => (4Z,7Z,10Z,13Z,16Z)-DPA + CoA + H+ | cytosol | 3.1.2.2 | ACOT7 or ACOT2 or BAAT or ACOT4 or ACOT1 or ACOT6 | - Closed in the default model.
MAR00430 | (11Z,14Z)-eicosadienoyl-CoA + H2O => (11Z,14Z)-eicosadienoic acid + CoA + H+ | cytosol | 3.1.2.2 | ACOT7 or ACOT2 or BAAT or ACOT4 or ACOT1 or ACOT6 | - Closed in the default model.
MAR00434 | (13Z,16Z)-docosadienoyl-CoA + H2O => (13Z,16Z)-docosadienoic acid + CoA + H+ | cytosol | 3.1.2.2 | ACOT7 or ACOT2 or BAAT or ACOT4 or ACOT1 or ACOT6 | - Closed in the default model.
MAR00438 | 10,13,16-docosatrienoyl-CoA + H2O => 10,13,16-docosatriynoic acid + CoA + H+ | cytosol | 3.1.2.2 | ACOT7 or ACOT2 or BAAT or ACOT4 or ACOT1 or ACOT6 | - Closed in the default model.
MAR03475 | acetyl-CoA + H2O => acetate + CoA + H+ | peroxisome | 3.1.2.27 | ACOT8 | 10092594, 16756494
MAR03477 | formyl-CoA + H2O => CoA + formate + H+ | cytosol | - | - | 9166898

Genes: ACOT7, ACOT2, ACOT9, BAAT, ACOT4, ACOT1, ACOT6, ACOT8

Subsystem: Acyl-CoA hydrolysis